One subsystem of Gut microbiome atlas model msp_0923, a genome-scale metabolic model of Veillonella seminalis (metagenomic species pangenome msp_0923): 3 reactions.
The model file names no subsystems; reactions are grouped by the subsystem or pathway that their identifiers have in BiGG, VMH, KEGG or MetaCyc, so a group may be only a fragment of its pathway.

1. D-Ribulose 1,5-bisphosphate carboxy-lyase (dimerizing), EC 4.1.1.39
   H2O + CO2 + D-Ribulose 1,5-bisphosphate → 2 H+ + 2 3-Phosphoglycerate  (cytosol)

2. D-Fructose 6-phosphate:D-glyceraldehyde-3-phosphate glycolaldehyde, EC 2.2.1.1
   D-fructose-6-phosphate + Glyceraldehyde3-phosphate ⇌ D-Xylulose5-phosphate + D-Erythrose4-phosphate  (cytosol)

3. Sedoheptulose 1,7-bisphosphate D-glyceraldehyde-3-phosphate-lyase, EC 4.1.2.13
   Sedoheptulose 1,7-bisphosphate ⇌ Glycerone-phosphate + D-Erythrose4-phosphate  (cytosol)

Subsystem: Carbon fixation in photosynthetic organisms